Butanoate metabolism in Prevotella micans DSM 21469 JCM 16134
Subsystem of EMBL GEMs Prevotella micans DSM 21469 JCM 16134, a genome-scale metabolic model of Prevotella micans DSM 21469 JCM 16134. It holds 3 reactions and 1 gene.
The model file names no subsystems; reactions are grouped by the subsystem or pathway that their identifiers have in BiGG, VMH, KEGG or MetaCyc, so a group may be only a fragment of its pathway.

1. Butyrate kinase (BUTKr), EC 2.7.2.7
   ATP + Butyrate (n-C4:0) -> ADP + Butanoyl phosphate  (cytosol)
   Genes: WP_006951831.1

2. Phosphate butyryltransferase (PBUTT), EC 2.3.1.19
   Butanoyl-CoA + Phosphate <-> CoA + Butanoyl phosphate  (cytosol)

3. HCO3 equilibration reaction (HCO3E), EC 4.2.1.1
   CO2 + H2O <-> H+ + Bicarbonate  (cytosol)
   Genes: none (spontaneous)